Alternate Carbon Metabolism in Helicobacter pylori 26695
Subsystem of No description (dengxiao01/model_contorl), a genome-scale metabolic model of Helicobacter pylori 26695. It holds 4 reactions and 3 genes.
The model file names no subsystems; reactions are grouped by the subsystem or pathway that their identifiers have in BiGG, VMH, KEGG or MetaCyc, so a group may be only a fragment of its pathway.

1. mnxr145622, EC 4.2.1.99
   (2S,3R)-3-hydroxybutane-1,2,3-tricarboxylate ⇌ 2-methyl-cis-aconitate + H2O  (generic compartment 1)
   Genes: acnB;HP_0779

2. mnxr146101, EC 5.4.2.7
   2-deoxy-alpha-D-ribose 1-phosphate ⇌ 2-deoxy-D-ribose 5-phosphate  (generic compartment 1)
   Genes: deoB;HP_1179

3. mnxr189820, EC 5.4.2.2, 5.4.2.7
   alpha-D-ribose 1-phosphate + 2 H(+) ⇌ alpha-D-ribose 5-phosphate  (generic compartment 1)
   Genes: deoB;HP_1179

4. mnxr99877, EC 1.1.1.49, 1.1.1.8, 1.1.1.94, 1.3.1.20
   H(+) + NADPH + dihydroxyacetone phosphate ⇌ NADP(+) + sn-glycerol 3-phosphate  (generic compartment 1)
   Genes: gpsA;HP_0961